Reactions with no subsystem in an organism or community that the file does not name (part 3 of 5)
Subsystem of iHsaEC21_CLEAN_with_HMPV_VBOF (MSBIDynamics/HMPV-Host-VBOF), a genome-scale metabolic model of an organism or community that the file does not name. It holds 889 reactions and 2124 genes.

- oxygen + a [protein]-L-lysine + H2O ⇌ a [protein]-(S)-2-amino-6-oxohexanoate + hydrogen peroxide + Ammonium in the CCO-CYTOSOL. PROTEIN-LYSINE-6-OXIDASE-RXN (EC 1.4.3.13), encoded by LOXL3 or LOXL1 or LOXL2 or LOXL4 or LOX.
- a [protein]-N6-acetyl-L-lysine + oxygen + H2O ⇌ acetamide + a [protein]-(S)-2-amino-6-oxohexanoate + hydrogen peroxide in the CCO-CYTOSOL. RXN-18454 (EC 1.4.3.13), encoded by LOX or LOXL4 or LOXL2 or LOXL1 or LOXL3.
- a [protein]-L-lysine + an [E1 ubiquitin-activating enzyme]-S-ubiquitinyl-L-cysteine ⇌ a [protein]-N6-monoubiquitinyl-L-lysine + an [E1 ubiquitin-activating enzyme]-L-cysteine + H+ in the CCO-CYTOSOL. RXN-16302 (EC 2.3.2.24), encoded by UBE2O.
- an N-terminal amino acyl-[protein] + an [E1 ubiquitin-activating enzyme]-S-ubiquitinyl-L-cysteine ⇌ an N-terminal-monoubiquitinyl-[protein] + an [E1 ubiquitin-activating enzyme]-L-cysteine in the CCO-CYTOSOL. RXN-15565 (EC 2.3.2.25), encoded by UBE2W.
- a mercapturate + H2O ⇌ an L-cysteine-S-conjugate + Acetate in the CCO-CYTOSOL. RXN-13684 (EC 3.5.1.114, 3.5.1.14), encoded by ACY3 or ACY1.
- a [histone]-N6-acetyl-L-lysine + H2O ⇌ a [histone]-L-lysine + Acetate in the CCO-CYTOSOL. 3.5.1.98-RXN, encoded by SAP30L or SAP30 or SAP25 or ARID4B or SAP18 or SAP130 or SIN3B or SIN3A or HDAC2 or HDAC3 or HDAC11 or HDAC8 or HDAC1 or HDAC5 or HDAC10 or HDAC6 or HDAC4 or HDAC7 or HDAC9 or LOXL3.
- a [histone]-L-lysine + Acetyl-CoA ⇌ a [histone]-N6-acetyl-L-lysine + CoA + H+ in the CCO-CYTOSOL. HISTONE-ACETYLTRANSFERASE-RXN (EC 2.3.1.48), encoded by RBBP7 or MGEA5 or KAT5 or CDYL or CLOCK or ELP3 or GTF3C4 or KAT2B or NCOA1 or MYST3 or MYST1 or KAT2A or MYST2 or MYST4 or CDY1 or CDY2A or EP300 or NCOA3 or CREBBP or HAT1.
- isobutyl acetate + H2O ⇌ isobutanol + Acetate + H+ in the CCO-CYTOSOL. RXN-19386 (EC 3.1.1.112), encoded by IAH1.
- phenyl acetate + H2O ⇌ phenol + Acetate + H+ in the CCO-CYTOSOL. RXN-20743 (EC 3.1.1.2), encoded by PON2 or PON1 or PON3.
- an S-(1-hydroxy-2-oxopropyl)-[protein]-L-cysteine + H2O ⇌ a [protein]-L-cysteine + D-Lactate + H+ in the CCO-CYTOSOL. RXN-17634 (EC 3.5.1.124), encoded by PARK7.
- a [protein] S-acetyl-L-cysteine + Acetyl-CoA ⇌ a [protein]-L-cysteine + Acetoacetyl-CoA in the CCO-CYTOSOL. RXN-20155, encoded by ACAT1 or ACAT2.
- a [protein]-L-cysteine + Acetyl-CoA ⇌ a [protein] S-acetyl-L-cysteine + CoA in the CCO-CYTOSOL. RXN-20154, encoded by ACAT1 or ACAT2.
- an O6-methylguanine in DNA + a [protein]-L-cysteine ⇌ a guanine in DNA + a [protein]-S-methyl-L-cysteine in the CCO-CYTOSOL. 2.1.1.63-RXN, encoded by MGMT.
- Acetoacetyl-CoA + Acetyl-CoA + H2O → Hydroxymethylglutaryl-CoA + CoA + H+ in the CCO-CYTOSOL. Hydroxymethylglutaryl CoA synthase (ir), encoded by HMGCS1 or HMGCS1.
- oxygen + a reduced [NADPH-hemoprotein reductase] + testosterone ⇌ 6-beta-hydroxytestosterone + an oxidized [NADPH-hemoprotein reductase] + H2O in the CCO-CYTOSOL. RXN66-591 (EC 1.14.14.1), encoded by CYP2A6 or CYP2E1 or CYP3A4.
- oxygen + 7-[(3S)-(3-amino-3-carboxypropyl)]-wyosine37 in tRNAPhe + 2-Oxoglutarate ⇌ CO2 + 7-(2-hydroxy-3-amino-3-carboxypropyl)-wyosine37 in tRNAPhe + Succinate in the CCO-CYTOSOL. RXN-14538 (EC 1.14.11.42), encoded by TYW5.
- a 3-oxo acid + Succinyl-CoA ⇌ a 2,3,4-saturated 3-oxoacyl-CoA + Succinate in the CCO-CYTOSOL. 3-OXOACID-COA-TRANSFERASE-RXN (EC 2.8.3.5), encoded by OXCT2 or OXCT1.
- a 2,3,4-saturated (3R)-3-hydroxyacyl-CoA + NADP+ ⇌ NADPH + a 2,3,4-saturated 3-oxoacyl-CoA + H+ in the CCO-CYTOSOL. RXN-13279 (EC 1.1.1.36), encoded by HADH.
- a [hypoxia inducible factor (HIF) alpha subunit]-L-asparagine + oxygen + 2-Oxoglutarate ⇌ CO2 + a [hypoxia inducible factor (HIF) alpha subunit]-(3S)-hydroxy-L-asparagine + Succinate in the CCO-CYTOSOL. RXN-11321 (EC 1.14.11.30), encoded by HIF1AN.
- oxygen + a [protein]-L-aspartate + 2-Oxoglutarate ⇌ CO2 + a [protein]-3-hydroxy-L-aspartate + Succinate in the CCO-CYTOSOL. PEPTIDE-ASPARTATE-BETA-DIOXYGENASE-RXN (EC 1.14.11.16), encoded by ASPHD2 or ASPHD1 or ASPH.
- caldariellaquinone + Succinate ⇌ caldariellaquinol + Fumarate in the CCO-CYTOSOL. RXN-15378 (EC 1.3.5.1), encoded by GPD2 or PGL2 or SDHB.
- caldariellaquinone + 2 e- + 2 H+ ⇌ caldariellaquinol in the CCO-CYTOSOL. RXN-14451, encoded by LDHD or GPD2.
- ubiquinone-6 + Succinate ⇌ ubiquinol-6 + Fumarate in the CCO-CYTOSOL. SUCCINATE-DEHYDROGENASE-UBIQUINONE6-RXN (EC 1.3.5.1), encoded by GPD2 or PGL2 or SDHB.
- phytanoyl-CoA + oxygen + 2-Oxoglutarate ⇌ CO2 + 2-hydroxyphytanoyl-CoA + Succinate in the CCO-CYTOSOL. 1.14.11.18-RXN, encoded by PHYH or PHYHD1.
- a [phosphatase 2A protein] C-terminal L-leucine methyl ester + H2O ⇌ methanol + a [phosphatase 2A protein] C-terminal L-leucine + H+ in the CCO-CYTOSOL. RXN-12322 (EC 3.1.1.89), encoded by PPME1.
- (-)-methyl jasmonate + H2O ⇌ (-)-jasmonate + methanol + H+ in the CCO-CYTOSOL. RXN-10767 (EC 3.1.1.1), encoded by CES8 or CES2 or CES1 or CES3 or CES7.
- (S)-3-hydroxybutanoate + 2-Oxoglutarate ⇌ (R)-2-hydroxyglutarate + Acetoacetate in the CCO-CYTOSOL. HYDROXYACID-OXOACID-TRANSHYDROGENASE-RXN (EC 1.1.99.24), encoded by ADHFE1.
- 4-hydroxybutanoate + 2-Oxoglutarate ⇌ (R)-2-hydroxyglutarate + Succinic semialdehyde in the CCO-CYTOSOL. RXN-14300 (EC 1.1.99.24), encoded by ADHFE1.
- (2R)-3-sulfolactate + NAD(P)+ ⇌ NAD(P)H + 3-Sulfopyruvate + H+ in the CCO-CYTOSOL. RXN-15670 (EC 1.1.1.375), encoded by UEVLD.
- (6R)-L-erythro-6,7-dihydrobiopterin + NAD(P)H + H+ ⇌ (6R)-L-erythro-5,6,7,8-tetrahydrobiopterin + NAD(P)+ in the CCO-CYTOSOL. RXN-14245 (EC 1.5.1.34), encoded by QDPR.
- indanone + NAD(P)H + H+ ⇌ 1-indanol + NAD(P)+ in the CCO-CYTOSOL. INDANOL-DEHYDROGENASE-RXN (EC 1.1.1.112), encoded by AKR1C3 or AKR1C1.
- 3beta-hydroxy-4beta-methyl-5alpha-cholest-7-ene-4alpha-carboxylate + NAD(P)+ ⇌ CO2 + NAD(P)H + 4alpha-methyl-5alpha-cholest-7-en-3-one in the CCO-CYTOSOL. 1.1.1.170-RXN, encoded by NSDHL.
- NADPH + 4alpha-methyl-5alpha-cholest-7-en-3-one + H+ ⇌ 4alpha-methyl-5alpha-cholest-7-en-3beta-ol + NADP+ in the CCO-CYTOSOL. 1.1.1.270-RXN, encoded by HSD17B7.
- NAD(P)H + (3R,5S)-3-hydroxy-1-pyrroline-5-carboxylate + 2 H+ ⇌ NAD(P)+ + trans-4-hydroxy-L-proline in the CCO-CYTOSOL. RXN66-546 (EC 1.5.1.2), encoded by P5CR2 or PYCR1 or PYCRL.
- NAD(P)H + a protein with a disulfide bond + H+ ⇌ NAD(P)+ + a protein with reduced L-cysteine residues in the CCO-CYTOSOL. 1.6.4.4-RXN (EC 1.8.1.8), encoded by NXN.
- NAD(P)+ + a sugar alcohol ⇌ an aldose + NAD(P)H + H+ in the CCO-CYTOSOL. ALDEHYDE-REDUCTASE-RXN (EC 1.1.1.21), encoded by AKR1B10 or AKR1B1 or AKR1A1.
- biliverdin-IX beta + NAD(P)H + H+ ⇌ bilirubin-IX beta + NAD(P)+ in the CCO-CYTOSOL. RXN-18345 (EC 1.3.1.24), encoded by BLVRB.
- NAD(P)H + 3,4-dehydrothiomorpholine-3-carboxylate + 2 H+ ⇌ NAD(P)+ + thiomorpholine-3-carboxylate in the CCO-CYTOSOL. 1.5.1.25-RXN, encoded by CRYM.
- a long-chain fatty acyl-CoA + a sterol ⇌ a long-chain 3-hydroxysterol ester + CoA in the CCO-CYTOSOL. RXN-20233 (EC 2.3.1.26), encoded by SOAT2 or SOAT1.
- 1-stearoyl-2-arachidonoyl-sn-glycero-3-phospho-1D-myo-inositol 4,5-biphosphate + H2O ⇌ 2-arachidonoyl-lysophosphatidylinositol + octadecanoate (n-C18:0) + H+ in the CCO-CYTOSOL. RXN-20539 (EC 3.1.1.-), encoded by DDHD1.
- 4-nitrocatecholsulfate + H2O ⇌ 4-nitrocatechol + Sulfate + H+ in the CCO-CYTOSOL. RXN-20165 (EC 3.1.6.1), encoded by SULF1.
- a [chondroitin-sulfate] containing 4-O-sulfo-N-acetylgalactosamine + H2O ⇌ a [chondroitin] containing N-acetyl-galactosamine + Sulfate + H+ in the CCO-CYTOSOL. 3.1.6.12-RXN, encoded by ARSB.
- a [chondroitin-sulfate] containing 6-O-sulfo-N-acetylgalactosamine + H2O ⇌ a [chondroitin] containing N-acetyl-galactosamine + Sulfate + H+ in the CCO-CYTOSOL. 3.1.6.4-RXN, encoded by GALNS.
- a [heparan-sulfate]-2-O-sulfo-alpha-L-iduronate + H2O ⇌ a [heparan sulfate]-alpha-L-iduronate + Sulfate + H+ in the CCO-CYTOSOL. 3.1.6.13-RXN, encoded by IDS.
- [dermatan-sulfate] containing 2-O-sulfo-alpha-L-iduronate + H2O ⇌ a [dermatan] containing alpha-L-iduronate + Sulfate + H+ in the CCO-CYTOSOL. RXN-11569 (EC 3.1.6.13), encoded by IDS.
- [heparan sulfate]-alpha-N-acetyl-D-glucosamine 6-O-sulfate + H2O ⇌ a [heparan sulfate]-N-acetyl-alpha-D-glucosamine + Sulfate + H+ in the CCO-CYTOSOL. 3.1.6.14-RXN, encoded by GNS or HS04749 or HS16925.
- [keratan sulfate]-alpha-N-acetyl-D-glucosamine 6-O-sulfate + H2O ⇌ [keratan sulfate]-alpha-N-acetyl-D-glucosamine + Sulfate + H+ in the CCO-CYTOSOL. RXN-11570 (EC 3.1.6.14), encoded by HS04749 or HS16925 or GNS.
- [keratan]-galactose 6'-sulfate + H2O ⇌ [keratan]-galactose + Sulfate + H+ in the CCO-CYTOSOL. RXN-11568 (EC 3.1.6.4), encoded by GALNS.
- a [heparan-sulfate]-beta-D-glucuronate + 3'-Phosphoadenylyl sulfate ⇌ a [heparan-sulfate]-2-O-sulfo-beta-D-glucuronate + Adenosine 3',5'-bisphosphate + H+ in the CCO-CYTOSOL. RXN-11559 (EC 2.8.2.-), encoded by HS2ST1.
- a [protein]-L-tyrosine + 3'-Phosphoadenylyl sulfate ⇌ a protein L-tyrosine-O-sulfate + Adenosine 3',5'-bisphosphate + H+ in the CCO-CYTOSOL. PROTEIN-TYROSINE-SULFOTRANSFERASE-RXN (EC 2.8.2.20), encoded by TPST2 or TPST1.
- androsterone + 3'-Phosphoadenylyl sulfate ⇌ androsterone sulfate + Adenosine 3',5'-bisphosphate + H+ in the CCO-CYTOSOL. RXN-20216 (EC 2.8.2.15), encoded by SULT2A1.
- cortisol + 3'-Phosphoadenylyl sulfate ⇌ cortisol 21-sulfate + Adenosine 3',5'-bisphosphate + H+ in the CCO-CYTOSOL. CORTISOL-SULFOTRANSFERASE-RXN (EC 2.8.2.18), encoded by SULT2A1.
- glycolithocholate + 3'-Phosphoadenylyl sulfate ⇌ glycolithocholate 3-sulfate + Adenosine 3',5'-bisphosphate + H+ in the CCO-CYTOSOL. RXN-8729 (EC 2.8.2.14), encoded by SULT2A1.
- indoxyl + 3'-Phosphoadenylyl sulfate ⇌ indoxyl sulfate + Adenosine 3',5'-bisphosphate + H+ in the CCO-CYTOSOL. RXN-15587 (EC 2.8.2.1), encoded by SULT1A1 or SULT1A2.
- taurolithocholate + 3'-Phosphoadenylyl sulfate ⇌ taurolithocholate sulfate + Adenosine 3',5'-bisphosphate + H+ in the CCO-CYTOSOL. BILE-SALT-SULFOTRANSFERASE-RXN (EC 2.8.2.14), encoded by SULT2A1.
- testosterone + 3'-Phosphoadenylyl sulfate ⇌ testosterone sulfate + Adenosine 3',5'-bisphosphate + H+ in the CCO-CYTOSOL. RXN-20217 (EC 2.8.2.15), encoded by SULT2A1.
- alpha-lactose ⇌ allolactose in the CCO-CYTOSOL. RXN0-5363 (EC 5.4.1.-), encoded by GLB1.
- cholesterol + (13Z)-docosenoyl-CoA ⇌ cholesteryl erucate + CoA in the CCO-CYTOSOL. RXN-20225 (EC 2.3.1.26), encoded by SOAT1 or SOAT2.
- cholesterol + (13Z,16Z)-docosa-13,16-dienoyl-CoA ⇌ cholest-5-en-3beta-yl (13Z,16Z-docosadienoate) + CoA in the CCO-CYTOSOL. RXN-20230 (EC 2.3.1.26), encoded by SOAT2 or SOAT1.
- (15Z)-tetracosenoate + CoA + ATP ⇌ (15Z)-tetracosenoyl-CoA + Diphosphate + AMP in the CCO-CYTOSOL. RXN-13290 (EC 6.2.1.3), encoded by ACSL1 or ACSL4 or ACSL5 or ACSL3 or ACSL6 or ACSM1 or ACSM3 or ACSM2B or ACSM6 or ACSM2A or ACSM5 or ACSM4.
- cholesterol + (15Z)-tetracosenoyl-CoA ⇌ cholesteryl nervonate + CoA in the CCO-CYTOSOL. RXN-20222 (EC 2.3.1.26), encoded by SOAT2 or SOAT1.
- (1R,2R)-cyclohexa-3,5-diene-1,2-diol + NADP+ ⇌ catechol + NADPH + H+ in the CCO-CYTOSOL. 1.3.1.20-RXN, encoded by AKR1C4 or DHDH or AKR1C3 or AKR1C2 or AKR1C1.
- (2S)-ethylmalonyl-CoA + H+ ⇌ butanoyl-CoA + CO2 in the CCO-CYTOSOL. RXN-13029 (EC 4.1.1.94), encoded by ECHDC1.
- butanoyl-CoA + cholesterol ⇌ cholesteryl butanoate + CoA in the CCO-CYTOSOL. RXN-20228 (EC 2.3.1.26), encoded by SOAT2 or SOAT1.
- NADPH + trans-Delta2, cis-Delta4-decadienoyl-CoA + H+ ⇌ (2E)-dec-2-enoyl-CoA + NADP+ in the CCO-CYTOSOL. DIENOYLCOAREDUCT-RXN (EC 1.3.1.34), encoded by DECR2 or DECR1.
- cholesterol + (4Z,7Z,10Z,13Z,16Z,19Z)-docosahexaenoyl-CoA ⇌ cholesteryl docosahexaenoate + CoA in the CCO-CYTOSOL. RXN-20226 (EC 2.3.1.26), encoded by SOAT2 or SOAT1.
- (5R)-5,6-dihydro-5-(thymidin-7-yl)thymidine (in DNA) ⇌ two adjacent thymidines in DNA in the CCO-CYTOSOL. RXN-11051 (EC 4.1.99.14), encoded by SGPL1.
- 3-oxo-(7Z)-tetradecenoyl-CoA + CoA ⇌ (5Z)-dodecenoyl-CoA + Acetyl-CoA in the CCO-CYTOSOL. RXN-17795 (EC 2.3.1.16), encoded by ACAA2 or HADHB.
- alpha-D-glucosaminide-[heparan sulfate] + Acetyl-CoA ⇌ N-acetyl-alpha-D-glucosaminide-[heparan sulfate] + CoA in the CCO-CYTOSOL. 2.3.1.78-RXN, encoded by HGSNAT.
- 3-oxo-(9Z)-hexadecenoyl-CoA + CoA ⇌ (7Z)-tetradecenoyl-CoA + Acetyl-CoA in the CCO-CYTOSOL. RXN-17791 (EC 2.3.1.16), encoded by ACAA2 or HADHB.
- NADPH + Acetyl-CoA ⇌ CO2 + a long-chain fatty acid in the CCO-CYTOSOL. FATTY-ACID-SYNTHASE-RXN (EC 2.3.1.85), encoded by FASN.
- a long-chain fatty aldehyde + H2O + NAD+ ⇌ a long-chain fatty acid + NADH + 2 H+ in the CCO-CYTOSOL. LONG-CHAIN-ALDEHYDE-DEHYDROGENASE-RXN (EC 1.2.1.48), encoded by AOX2 or ALDH9A1 or ALDH1B1 or ALDH3A2 or ALDH2 or ALDH3B1 or ALDH3A1 or ALDH3B2.
- 3-amino-4-hydroxybenzaldehyde + Acetyl-CoA ⇌ 3-acetylamino-4-hydroxybenzaldehyde + H+ + CoA in the CCO-CYTOSOL. RXN-13871 (EC 2.3.1.5), encoded by NAT1 or NAT2 or AANAT.
- 3-amino-4-hydroxybenzoate + Acetyl-CoA ⇌ 3-acetylamino-4-hydroxybenzoate + CoA in the CCO-CYTOSOL. RXN-13870 (EC 2.3.1.5), encoded by NAT1 or NAT2 or AANAT.
- an alpha 2,8-linked polysialic acid + Acetyl-CoA ⇌ an alpha 2,8-linked polysialic acid acetylated at O-7 + CoA in the CCO-CYTOSOL. POLYSIALIC-ACID-O-ACETYLTRANSFERASE-RXN (EC 2.3.1.136), encoded by LRAT.
- an N-hydroxy-arylamine + Acetyl-CoA ⇌ an N-acetoxyarylamine + CoA in the CCO-CYTOSOL. 2.3.1.118-RXN, encoded by NAT2 or NAT1.
- an aliphatic alpha,omega-diamine + Acetyl-CoA ⇌ an aliphatic N-acetyl-diamine + CoA + H+ in the CCO-CYTOSOL. DIAMACTRANS-RXN (EC 2.3.1.57), encoded by SAT2 or SAT1.
- an arylamine + Acetyl-CoA ⇌ an N-acetylarylamine + CoA in the CCO-CYTOSOL. ARYLAMINE-N-ACETYLTRANSFERASE-RXN (EC 2.3.1.5), encoded by AANAT or NAT2 or NAT1.
- an N-terminal L-methionyl-L-lysyl-[protein] + Acetyl-CoA ⇌ an N-terminal Nalpha-acetyl-L-methionyl-L-lysyl-[protein] + CoA + H+ in the CCO-CYTOSOL. RXN-17867 (EC 2.3.1.258), encoded by NAA50.
- an N-terminal-L-methionyl-L-alanyl-[protein] + Acetyl-CoA ⇌ an N-terminal-Nalpha-acetyl-L-methionyl-L-alanyl-[protein] + CoA + H+ in the CCO-CYTOSOL. RXN-17869 (EC 2.3.1.258), encoded by NAA50.
- an N-terminal-L-methionyl-L-seryl-[protein] + Acetyl-CoA ⇌ an N-terminal Nalpha-acetyl-L-methionyl-L-seryl-[protein] + CoA + H+ in the CCO-CYTOSOL. RXN-17870 (EC 2.3.1.258), encoded by NAA50.
- an N-terminal-L-methionyl-L-threonyl-[protein] + Acetyl-CoA ⇌ an N-terminal Nalpha-acetyl-L-methionyl-L-threonyl-[protein] + CoA + H+ in the CCO-CYTOSOL. RXN-17871 (EC 2.3.1.258), encoded by NAA50.
- an N-terminal-L-methionyl-L-valyl-[protein] + Acetyl-CoA ⇌ an N-terminal Nalpha-acetyl-L-methionyl-L-valyl-[protein] + CoA + H+ in the CCO-CYTOSOL. RXN-17868 (EC 2.3.1.258), encoded by NAA50.
- an N-terminal-L-seryl-[histone H2A] + Acetyl-CoA ⇌ an N-terminal Nalpha-acetyl-L-seryl-[histone H2A] + CoA + H+ in the CCO-CYTOSOL. RXN-17865 (EC 2.3.1.257), encoded by NAA40.
- an N-terminal-L-seryl-[histone H4] + Acetyl-CoA ⇌ an N-terminal Nalpha-acetyl-L-seryl-[histone H4] + CoA + H+ in the CCO-CYTOSOL. RXN-17866 (EC 2.3.1.257), encoded by NAA40.
- an [alpha-tubuline]-L-lysine + Acetyl-CoA ⇌ an [alpha-tubulin]-N6-acetyl-L-lysine + CoA + H+ in the CCO-CYTOSOL. TUBULIN-N-ACETYLTRANSFERASE-RXN (EC 2.3.1.108), encoded by ATAT1.
- 3-oxo-(11Z)-octadecenoyl-CoA + CoA ⇌ palmitoleoyl-CoA + Acetyl-CoA in the CCO-CYTOSOL. RXN-17787 (EC 2.3.1.16), encoded by ACAA2 or HADHB.
- 2 Acetyl-CoA → Acetoacetyl-CoA + CoA in the CCO-CYTOSOL. acetyl-CoA C-acetyltransferase, encoded by ACAT2.
- (5Z,8Z,11Z,14Z,17Z)-icosapentaenoate + ATP + CoA ⇌ (5Z,8Z,11Z,14Z,17Z)-icosapentaenoyl-CoA + Diphosphate + AMP in the CCO-CYTOSOL. RXN-12978 (EC 6.2.1.3), encoded by ACSM2A or ACSL1 or ACSM2B or ACSM4 or ACSM3 or ACSL4 or ACSL5 or ACSL3 or ACSM1 or ACSM5 or ACSL6 or ACSM6.
- (9S,10S)-10-hydroxy-9-(phosphooxy) octadecanoate + H2O ⇌ (9S,10S)-9,10-dihydroxyoctadecanoate + Phosphate in the CCO-CYTOSOL. 3.1.3.76-RXN, encoded by LPPR1 or LPPR3 or LPPR4 or LPPR2 or LPPR5.
- 1,2-dihydro-beta-NAD + oxygen + H+ ⇌ hydrogen peroxide + NAD+ in the CCO-CYTOSOL. RXN-16775 (EC 1.6.3.5), encoded by RNLS.
- 1,2-dihydro-beta-NADP + oxygen + H+ ⇌ hydrogen peroxide + NADP+ in the CCO-CYTOSOL. RXN-15116 (EC 1.6.3.5), encoded by RNLS.
- NADPH + 1,5-anhydro-D-fructose + H+ ⇌ 1,5-anhydro-D-glucitol + NADP+ in the CCO-CYTOSOL. 1.1.1.263-RXN, encoded by AKR1E2.
- 1,6-dihydro-beta-NAD + oxygen + H+ ⇌ hydrogen peroxide + NAD+ in the CCO-CYTOSOL. RXN-16774 (EC 1.6.3.5), encoded by RNLS.
- 1,6-dihydro-beta-NADP + oxygen + H+ ⇌ hydrogen peroxide + NADP+ in the CCO-CYTOSOL. RXN-16773 (EC 1.6.3.5), encoded by RNLS.
- 1-(beta-D-ribofuranosyl)-1,4-dihydronicotinamide + a quinone + H+ ⇌ a quinol + N-Ribosylnicotinamide in the CCO-CYTOSOL. 1.10.99.2-RXN (EC 1.10.5.1), encoded by NQO2.
- 1-heptanal + oxygen + H2O ⇌ heptanoate + hydrogen peroxide + H+ in the CCO-CYTOSOL. RXN-8094 (EC 1.2.3.1), encoded by AOX2 or AOX1.
- 1-stearoyl-2-arachidonoyl-sn-glycero-3-phospho-1D-myo-inositol 4,5-biphosphate + H2O ⇌ 1-stearoyl-2-arachidonoyl-sn-glycerol + H+ in the CCO-CYTOSOL. RXN-20538 (EC 3.1.4.11), encoded by PLCB1 or PLCD4 or PLCD3 or PLCB2 or PLCE1 or PLCG2 or PLCD1 or PLCXD3 or PLCXD2 or PLCXD1 or PLCB4 or PLCH1 or PLCG1 or PLCZ1 or PLCB3 or PLCH2 or HS17073.
- 1D-myo-inositol 1,5-bis(diphosphate) 2,3,4,6-tetrakisphosphate + H2O ⇌ 1D-myo-inositol 1-diphosphate 2,3,4,5,6-pentakisphosphate + H+ + Phosphate in the CCO-CYTOSOL. RXN-10975 (EC 3.6.1.52), encoded by NUDT3 or NUDT10 or NUDT4.
- 1D-myo-inositol 1-diphosphate 2,3,4,5,6-pentakisphosphate + H2O ⇌ phytate + Phosphate + H+ in the CCO-CYTOSOL. RXN-10977 (EC 3.6.1.52), encoded by NUDT3 or NUDT10 or NUDT4.
- 1D-myo-inositol 3-diphosphate 1,2,4,5,6-pentakisphosphate + H2O ⇌ phytate + Phosphate + 2 H+ in the CCO-CYTOSOL. RXN-10978 (EC 3.6.1.52), encoded by NUDT3 or NUDT10 or NUDT4.
- H2O + 1D-myoinositol 5-diphosphate 1,2,3,4,6-pentakisphosphate ⇌ phytate + Phosphate + H+ in the CCO-CYTOSOL. RXN-10964 (EC 3.6.1.52), encoded by NUDT11 or NUDT3 or NUDT10 or NUDT4.
- phytate + H2O ⇌ 1D-myo-inositol (1,2,3,4,6)-pentakisphosphate + Phosphate in the CCO-CYTOSOL. 3.1.3.72-RXN (EC 3.1.3.62), encoded by MINPP1.
- phytate + H2O ⇌ D-myo-inositol 1,3,4,5,6-pentakisphosphate + Phosphate in the CCO-CYTOSOL. RXN-10944 (EC 3.1.3.62), encoded by MINPP1.
- a diphospho-1D-myo-inositol tetrakisphosphate + H2O ⇌ D-myo-inositol 1,3,4,5,6-pentakisphosphate + Phosphate + H+ in the CCO-CYTOSOL. RXN-10963 (EC 3.6.1.52), encoded by NUDT4 or NUDT3.
- 1D-myo-inositol 1,5-bis(diphosphate) 2,3,4,6-tetrakisphosphate + H2O ⇌ 1D-myoinositol 5-diphosphate 1,2,3,4,6-pentakisphosphate + H+ + Phosphate in the CCO-CYTOSOL. RXN-10965 (EC 3.6.1.52), encoded by NUDT11 or NUDT3 or NUDT10 or NUDT4.
- 2 a ferrihemoglobin + NADH ⇌ 2 a ferrohemoglobin + NAD+ + H+ in the CCO-CYTOSOL. RXN-11195 (EC 1.6.2.2), encoded by CYB5R4 or CYB5R1 or CYB5R2 or CYB5R3.
- 2 a ferrocytochrome b5 + oxygen + Palmitoyl-CoA (n-C16:0CoA) + 2 H+ ⇌ sapienoyl-CoA + 2 a ferricytochrome b5 + 2 H2O in the CCO-CYTOSOL. RXN-16065 (EC 1.14.19.3), encoded by FADS2.
- a Delta7-sterol + 2 a ferrocytochrome b5 + oxygen + 2 H+ ⇌ a Delta5,7-sterol + 2 a ferricytochrome b5 + 2 H2O in the CCO-CYTOSOL. RXN-16378 (EC 1.14.19.20), encoded by SC5DL.
- hydrogen peroxide + 2 a phenolic donor ⇌ 2 a phenoxyl radical of a phenolic donor + 2 H2O in the CCO-CYTOSOL. PEROXID-RXN (EC 1.11.1.7), encoded by PRDX1 or PRDX2 or PXDN or PXDNL or LPO or EPX.
- NADPH + 2 a quinone + H+ ⇌ 2 a semiquinone + NADP+ in the CCO-CYTOSOL. QOR-RXN (EC 1.6.5.5), encoded by TP53I3 or CRYZ.
- 2 a siderophore-bound Fe(III) + NADH + H+ ⇌ 2 a siderophore + NAD+ + 2 Fe2+ in the CCO-CYTOSOL. RXN-20768 (EC 1.16.1.7), encoded by FRRS1.
- 2 cob(II)alamin + a [reduced flavoprotein] + 2 ATP ⇌ 2 adenosylcobalamin + an [oxidized flavoprotein] + 2 triphosphate + 2 H+ in the CCO-CYTOSOL. RXN-19335 (EC 2.5.1.17), encoded by MMAB.
- 2 an apo-[''base-off/His-on'' B12-enzyme] + 2 cob(II)alamin-[CblC-CblD complex] + a [reduced flavoprotein] + 2 ATP ⇌ 2 a [cyanocobalamin reductase CblC] + 2 a [cobalamin trafficking protein CblD] + 2 a holo-[''base-off/His-on'' B12-enzyme] + an [oxidized flavoprotein] + 2 triphosphate in the CCO-CYTOSOL. RXN-19368 (EC 2.5.1.17), encoded by MMAB and MMACHC and MMADHC.
- 2 an apo-methylmalonyl-CoA mutase + 2 cob(II)alamin-[CblC-CblD complex] + a [reduced flavoprotein] + 2 ATP ⇌ 2 adenosylcobalamin-[methylmalonyl-CoA mutase] + 2 a [cyanocobalamin reductase CblC] + 2 a [cobalamin trafficking protein CblD] + an [oxidized flavoprotein] + 2 triphosphate in the CCO-CYTOSOL. RXN-19369 (EC 2.5.1.17), encoded by MMAB and MMACHC and MMADHC.
- 2 cob(II)yrinate a,c-diamide + a [reduced flavoprotein] + 2 ATP ⇌ 2 adenosyl-cob(III)yrinate a,c-diamide + an [oxidized flavoprotein] + 2 triphosphate + 2 H+ in the CCO-CYTOSOL. RXN-19339 (EC 2.5.1.17), encoded by MMAB.
- an apo-[''base-off/His-on'' B12-enzyme] + adenosylcob(III)alamin-[corrinoid adenosyltranferase] + H+ ⇌ a + a holo-[''base-off/His-on'' B12-enzyme] in the CCO-CYTOSOL. RXN-19365, encoded by MMAB.
- 2 hispidin + hydrogen peroxide ⇌ 3,14'-bihispidinyl + 2 H2O in the CCO-CYTOSOL. RXN-19129 (EC 1.11.1.7), encoded by LPO.
- H2O [CCO-CYTOSOL] + 2 K+ [CCO-EXTRACELLULAR] + 3 Na+ [CCO-EXTRACELLULAR] + ATP [CCO-EXTRACELLULAR] ⇌ 2 K+ [CCO-CYTOSOL] + 3 Na+ [CCO-CYTOSOL] + Phosphate [CCO-CYTOSOL] + ADP [CCO-CYTOSOL] + H+ [CCO-CYTOSOL]. 3.6.3.9-RXN (EC 7.2.2.13), encoded by NKAIN3 or NKAIN2 or NKAIN4 or NKAIN1 or FXYD2 or ATP1A3 or ATP1B2 or ATP1B3 or ATP1B1 or ATP1A2 or ATP1A1 or ATP1A4.
- oxygen + 2 R'C(R)SH ⇌ R'C(R)S-S(R)CR' + hydrogen peroxide in the CCO-CYTOSOL. THIOL-OXIDASE-RXN (EC 1.8.3.2), encoded by QSOX2 or GFER or QSOX1 or ERO1A or ERO1B.
- 2 H2O + 2-hydroxy-2-methylpropanenitrile ⇌ 2-hydroxy-2-methylpropanoate + Ammonium in the CCO-CYTOSOL. RXN-17607 (EC 3.5.5.1), encoded by NIT1 or NIT2.
- 2-hydroxyisobutyramide + H2O ⇌ 2-hydroxy-2-methylpropanoate + Ammonium in the CCO-CYTOSOL. RXN-17608 (EC 3.5.1.4), encoded by SGSH.
- 2-hydroxy-dATP + H2O ⇌ 2-hydroxy-dAMP + Diphosphate + H+ in the CCO-CYTOSOL. RXN0-6957 (EC 3.6.1.56), encoded by NUDT1.
- an acyl-CoA + 2-oleoylglycerol ⇌ a 1-acyl,2-oleoyl-sn-glycerol + CoA in the CCO-CYTOSOL. RXN-19427 (EC 2.3.1.22), encoded by MOGAT3 or MOGAT2 or MOGAT1.
- 3,5-bisdiphosphoinositol-1D-myo-inositol 2,3,4,6-tetrakisphosphate + H2O ⇌ 1D-myo-inositol 3-diphosphate 1,2,4,5,6-pentakisphosphate + Phosphate in the CCO-CYTOSOL. RXN-10976 (EC 3.6.1.52), encoded by NUDT3 or NUDT10 or NUDT4.
- 3,5-diiodo-L-tyrosine + NADPH + H+ ⇌ 3-iodo-L-tyrosine + iodide + NADP+ in the CCO-CYTOSOL. RXN-11331, encoded by IYD.
- 3-iodo-L-tyrosine + NADPH ⇌ iodide + L-tyrosine + NADP+ in the CCO-CYTOSOL. RXN-11330, encoded by IYD.
- 2 iodide + hydrogen peroxide + 2 H+ ⇌ I2 + 2 H2O in the CCO-CYTOSOL. IODIDE-PEROXIDASE-RXN (EC 1.11.1.8), encoded by TPO.
- 3,5-diiodo-L-tyrosine + 2 NADPH + H+ ⇌ 2 iodide + L-tyrosine + 2 NADP+ in the CCO-CYTOSOL. RXN-13402 (EC 1.21.1.1), encoded by IYD.
- detyrosinated alpha-tubulin + L-tyrosine + ATP ⇌ alpha-tubulin + ADP + Phosphate + H+ in the CCO-CYTOSOL. 6.3.2.25-RXN, encoded by TTL.
- 3-phenylpropionitrile + 2 H2O ⇌ 3-phenylpropanoate + Ammonium in the CCO-CYTOSOL. RXN-18229 (EC 3.5.5.1), encoded by NIT2 or NIT1.
- 30-hydroxytriacontanoate + ATP + CoA ⇌ 30-hydroxytriacontanoyl-CoA + AMP + Diphosphate in the CCO-CYTOSOL. RXN-20354 (EC 6.2.1.-), encoded by SLC27A4 or ACSM1 or ACSM3 or ACSM2B or ACSM6 or ACSM2A or ACSM5 or ACSM4.
- 30-hydroxytriacontanoyl-CoA + Sphinganine ⇌ N-(30-hydroxytriacontanoyl)-sphinganine + CoA + H+ in the CCO-CYTOSOL. RXN-20387 (EC 2.3.1.-), encoded by CERS3 or CERS1.
- N-(30-hydroxytriacontanoyl)-sphinganine + a linoleate-containing triacyl-sn-glycerol ⇌ ceramide E(C30:0)OdS(C18:0) + a diacyl-sn-glycerol in the CCO-CYTOSOL. RXN-20388 (EC 2.3.1.-), encoded by PNPLA1.
- (6R)-N-(30-hydroxytriacontanoyl)-6-hydroxysphingosine + a linoleate-containing triacyl-sn-glycerol ⇌ ceramide E(C30:0)OH(C18:1) + a diacyl-sn-glycerol in the CCO-CYTOSOL. RXN-20359 (EC 2.3.1.-), encoded by PNPLA1.
- N-(30-hydroxytriacontanoyl)-phytosphingosine + a linoleate-containing triacyl-sn-glycerol ⇌ ceramide E(C30:0)OP(C18:0) + a diacyl-sn-glycerol in the CCO-CYTOSOL. RXN-20361 (EC 2.3.1.-), encoded by PNPLA1.
- N-(30-hydroxytriacontanoyl)-sphingosine + a linoleate-containing triacyl-sn-glycerol ⇌ ceramide E(C30:0)OS(C18:1) + a diacyl-sn-glycerol in the CCO-CYTOSOL. RXN-20357 (EC 2.3.1.-), encoded by PNPLA1.
- 30-hydroxytriacontanoyl-CoA + (6R)-6-hydroxysphingosine ⇌ (6R)-N-(30-hydroxytriacontanoyl)-6-hydroxysphingosine + CoA + H+ in the CCO-CYTOSOL. RXN-20358 (EC 2.3.1.-), encoded by CERS3.
- 30-hydroxytriacontanoyl-CoA + phytosphingosine (C18) ⇌ N-(30-hydroxytriacontanoyl)-phytosphingosine + CoA + H+ in the CCO-CYTOSOL. RXN-20360 (EC 2.3.1.-), encoded by CERS3.
- 30-hydroxytriacontanoyl-CoA + sphingosine ⇌ N-(30-hydroxytriacontanoyl)-sphingosine + CoA + H+ in the CCO-CYTOSOL. RXN-20356 (EC 2.3.1.-), encoded by CERS3.
- cortisone + NADPH + H+ ⇌ 4,5alpha-dihydrocortisone + NADP+ in the CCO-CYTOSOL. CORTISONE-ALPHA-REDUCTASE-RXN (EC 1.3.1.22), encoded by SRD5A2 or SRD5A1.
- 3-oxopristanoyl-CoA + CoA ⇌ 4,8,12-trimethyltridecanoyl-CoA + Propanoyl-CoA in the CCO-CYTOSOL. 2.3.1.154-RXN (EC 2.3.1.176), encoded by SCP2.
- cholesterol + Propanoyl-CoA ⇌ cholesteryl propanoate + CoA in the CCO-CYTOSOL. RXN-20219 (EC 2.3.1.26), encoded by SOAT2 or SOAT1.
- 4-nitrophenyl butanoate + H2O ⇌ butanoate + 2 H+ in the CCO-CYTOSOL. RXN-20738 (EC 3.1.1.2), encoded by PON2 or PON1 or PON3.
- 5beta-cholestan-3-one + NADP+ ⇌ cholest-4-en-3-one + NADPH + H+ in the CCO-CYTOSOL. CHOLESTENONE-5-BETA-REDUCTASE-RXN (EC 1.3.1.3), encoded by AKR1D1.
- cholest-4-en-3-one + NADPH + H+ ⇌ coprostanone + NADP+ in the CCO-CYTOSOL. CHOLESTENONE-5-ALPHA-REDUCTASE-RXN (EC 1.3.1.22), encoded by SRD5A2 or SRD5A1.
- 5'-phospho-ribonucleotide-[tRNAHis] + ATP + H+ ⇌ 5'-(5'-diphosphoadenosine)-ribonucleotide-[tRNAHis] + Diphosphate in the CCO-CYTOSOL. RXN-12503, encoded by THG1L.
- 5'-(5'-diphosphoadenosine)-ribonucleotide-[tRNAHis] + GTP ⇌ 5'-triphospho-guanosine-ribonucleotide-[tRNAHis] + AMP + H+ in the CCO-CYTOSOL. RXN-12504, encoded by THG1L.
- H2O + 5'-phospho-ribonucleotide-[tRNAHis] + ATP + GTP ⇌ 5'-phospho-guanosine-ribonucleotide-[tRNAHis] + AMP + 2 Diphosphate + H+ in the CCO-CYTOSOL. RXN-12502 (EC 2.7.7.79), encoded by THG1L.
- 8-oxo-dADP + H2O ⇌ 8-oxo-dAMP + Phosphate + H+ in the CCO-CYTOSOL. RXN-14005 (EC 3.6.1.-), encoded by MTH3.
- NADPH + an oxidized hemoprotein + H+ ⇌ a reduced hemoprotein + NADP+ in the CCO-CYTOSOL. NADPH--FERRIHEMOPROTEIN-REDUCTASE-RXN (EC 1.6.2.4), encoded by POR.
- all-trans-retinyl palmitate + H2O ⇌ a retinol + Hexadecanoate (n-C16:0) + H+ in the CCO-CYTOSOL. RETINYL-PALMITATE-ESTERASE-RXN (EC 3.1.1.1), encoded by CES3 or CES7 or CES8 or CES2 or CES1.
- a palmitoylated protein + H2O ⇌ a protein + Hexadecanoate (n-C16:0) in the CCO-CYTOSOL. 3.1.2.22-RXN, encoded by PPT2 or PPT1.
- an L-arginyl-[tRNAArg] + a protein ⇌ a tRNAArg + an N-terminal arginyl-[protein] in the CCO-CYTOSOL. ARGINYLTRANSFERASE-RXN (EC 2.3.2.8), encoded by (ATE1 and HS11893) or (ATE1 and TRR1) or (ATE1 and TRR3).
- cis-stilbene oxide + H2O ⇌ (1R,2R)-1,2-diphenylethane-1,2-diol in the CCO-CYTOSOL. 3.3.2.9-RXN, encoded by EPHX1.
- N-acetyl-alpha-D-glucosaminyl-diphosphodolichol + UDP-N-acetyl-D-glucosamine ⇌ N-acetyl-beta-D-glucosaminyl-(1->4)-N-acetyl-alpha-D-glucosaminyl-diphosphodolichol + H+ + UDP in the CCO-CYTOSOL. 2.4.1.141-RXN, encoded by ALG13.
- GDP-alpha-D-mannose + N-acetyl-beta-D-glucosaminyl-(1->4)-N-acetyl-alpha-D-glucosaminyl-diphosphodolichol ⇌ beta-D-Man-(1->4)-beta-D-GlcNAc-(1->4)-alpha-D-GlcNAc-diphosphodolichol + GDP + H+ in the CCO-CYTOSOL. 2.4.1.142-RXN, encoded by ALG1.
- beta-D-Man-(1->4)-beta-D-GlcNAc-(1->4)-alpha-D-GlcNAc-diphosphodolichol + GDP-alpha-D-mannose ⇌ alpha-D-Man-(1->3)-beta-D-Man-(1->4)-beta-D-GlcNAc-(1->4)-alpha-D-GlcNAc-diphosphodolichol + GDP + H+ in the CCO-CYTOSOL. RXN-5462 (EC 2.4.1.132), encoded by ALG2.
- N-acetyl-beta-D-glucosaminyl-(1->6)-N-acetyl-alpha-D-galactosaminyl-[glycoprotein] + H2O ⇌ N-acetyl-alpha-D-galactosamine + an N-acetyl-alpha-D-galactosalaminyl-[glycoprotein] in the CCO-CYTOSOL. 3.2.1.49-RXN, encoded by NAGA.
- CMP-N-acetyl-beta-neuraminate + an N-acetyl-alpha-D-galactosalaminyl-[glycoprotein] ⇌ a sialyl-Tn antigen + CMP + H+ in the CCO-CYTOSOL. RXN-18288 (EC 2.4.99.3), encoded by ST6GALNAC3 or ST6GALNAC6 or ST6GALNAC5 or ST6GALNAC2 or ST6GALNAC1.
- N-acetyl-D-galactosamine + ATP ⇌ N-acetyl-alpha-D-galactosamine 1-phosphate + ADP + H+ in the CCO-CYTOSOL. 2.7.1.157-RXN (EC 2.7.1.162), encoded by GALK2.
- N1,N12-diacetylspermine + oxygen + H2O ⇌ 3-acetamidopropanal + N1-acetylspermidine + hydrogen peroxide in the CCO-CYTOSOL. RXN-10460 (EC 1.5.3.13), encoded by AOC3.
- N6,N6-dimethyl-L-arginine + H2O ⇌ dimethylamine + L-citrulline in the CCO-CYTOSOL. DIMETHYLARGININASE-RXN (EC 3.5.3.18), encoded by DDAH2 or DDAH1.
- p-nitrophenyl-alpha-D-galactopyranoside + H2O ⇌ D-galactopyranose + H+ in the CCO-CYTOSOL. RXN-17830 (EC 3.2.1.22), encoded by GLA.
- a beta-D-galactoside + H2O ⇌ D-galactopyranose + a non galactosylated galactose acceptor in the CCO-CYTOSOL. 3.2.1.23-RXN, encoded by HS09328 or GLB1.
- an alpha-D-galactoside + H2O ⇌ alpha-D-galactopyranose + a non galactosylated galactose acceptor in the CCO-CYTOSOL. RXN-12088 (EC 3.2.1.22), encoded by GLA.
- P1,P5-bis(5'-adenosyl) pentaphosphate + H2O ⇌ adenosine tetraphosphate + AMP + 2 H+ in the CCO-CYTOSOL. RXN-10774 (EC 3.6.1.60), encoded by NUDT4 or NUDT11 or NUDT10 or NUDT3.
- adenosine pentaphosphate + H2O ⇌ adenosine tetraphosphate + Phosphate + H+ in the CCO-CYTOSOL. RXN-10970 (EC 3.6.1.14), encoded by NUDT11 or NUDT10.
- a beta-adrenergic receptor + ATP ⇌ a phosphorylated beta-adrenergic receptor + ADP in the CCO-CYTOSOL. 2.7.11.15-RXN, encoded by ADRBK1 or ADRBK2.
- a beta-amyloid precursor protein + H2O ⇌ a beta-cleaved soluble APP peptide + a beta-cleaved C-terminal membrane-associated APP peptide in the CCO-CYTOSOL. RXN-11697 (EC 3.4.23.46), encoded by BACE1 and APP.
- a beta-amyloid precursor protein + H2O ⇌ a beta-cleaved soluble APP peptide + a beta-cleaved C-terminal membrane-associated APP peptide in the CCO-CYTOSOL. RXN-11701 (EC 3.4.23.45), encoded by BACE2 and APP.
- a beta-D-mannoside + H2O ⇌ beta-D-mannopyranose + a non glycosylated sugar acceptor in the CCO-CYTOSOL. 3.2.1.25-RXN, encoded by MANBA.
- Man8GlcNAc2-[protein] (isomer 8A1,2,3B1,3) + 3 H2O ⇌ 3 beta-D-mannopyranose + Man5GlcNAc2-[protein] (isomer 5A1,2) in the CCO-CYTOSOL. RXN-18910 (EC 3.2.1.113), encoded by HS16873 or MAN1A1.
- Man9GlcNAc2-[protein] (isomer 9A1,2,3B1,2,3) + 4 H2O ⇌ 4 beta-D-mannopyranose + Man5GlcNAc2-[protein] (isomer 5A1,2) in the CCO-CYTOSOL. RXN-18911 (EC 3.2.1.113), encoded by HS16873 or MAN1A1.
- an alpha-D-mannoside + H2O ⇌ alpha-D-mannopyranose + a non glycosylated sugar acceptor in the CCO-CYTOSOL. 3.2.1.24-RXN, encoded by HS16819 or MAN2B1 or MAN2C1 or MAN2B2.
- an N-acetyl-alpha-D-glucosaminide + H2O ⇌ a non glycosylated sugar acceptor + N-acetyl-D-glucosamine in the CCO-CYTOSOL. 3.2.1.50-RXN, encoded by NAGLU.
- N-acetyl-D-glucosamine + UDPgalactose ⇌ beta-D-galactosyl-(1->4)-N-acetyl-D-glucosamine + UDP + H+ in the CCO-CYTOSOL. N-ACETYLLACTOSAMINE-SYNTHASE-RXN (EC 2.4.1.90), encoded by B4GALT1 or B4GALT5 or B4GALT3 or B4GALT2.
- a peptidoglycan + H2O ⇌ a N-acetylmuramoyl-pentapeptide-diphosphoundecaprenol + N-acetyl-D-glucosamine in the CCO-CYTOSOL. 3.2.1.17-RXN, encoded by SPACA5 or LYZL2 or LYZL6 or HS15992 or LYZ or LYZL1.
- an N-acetyl-beta-D-glucosaminyl-L-serine-[glycoprotein] + H2O ⇌ a [protein]-L-serine + N-acetyl-D-glucosamine in the CCO-CYTOSOL. RXN-11892 (EC 3.2.1.169), encoded by MGEA5.
- an N-acetyl-beta-D-glucosaminyl-L-threonine-[glycoprotein] + H2O ⇌ a [protein]-L-threonine + N-acetyl-D-glucosamine in the CCO-CYTOSOL. RXN-11891 (EC 3.2.1.169), encoded by MGEA5.
- a [protein]-L-threonine + ATP ⇌ a [protein] L-threonine phosphate + ADP + H+ in the CCO-CYTOSOL. RXN-14906 (EC 2.7.11.11, 2.7.12.1), encoded by CDK11B or CDK11A or COLEC11.
- a [protein]-L-threonine + UDP-N-acetyl-D-glucosamine ⇌ an N-acetyl-beta-D-glucosaminyl-L-threonine-[glycoprotein] + UDP + H+ in the CCO-CYTOSOL. RXN-11890 (EC 2.4.1.255), encoded by OGT.
- a [protein]-L-serine + ATP ⇌ a [protein] L-serine phosphate + ADP + H+ in the CCO-CYTOSOL. 2.7.12.1-RXN (EC 2.7.11.11), encoded by CDK11B or PRKACB or COLEC11 or CDK11A or CLK3 or CLK2 or DYRK1A or DYRK3 or DSTYK or DYRK2 or CLK4 or TTK or TESK1 or DYRK1B or TESK2 or DYRK4.
- a [protein]-L-serine + UDP-N-acetyl-D-glucosamine ⇌ an N-acetyl-beta-D-glucosaminyl-L-serine-[glycoprotein] + UDP + H+ in the CCO-CYTOSOL. RXN-11889 (EC 2.4.1.255), encoded by OGT.
- GDP-beta-L-fucose + a [protein]-L-serine ⇌ a [protein]-3-O-L-fucosyl-L-serine + GDP in the CCO-CYTOSOL. 2.4.1.221-RXN, encoded by POFUT2 or POFUT1.
- a (2S)-2-methylacyl-CoA ⇌ a (2R)-2-methylacyl-CoA in the CCO-CYTOSOL. 5.1.99.4-RXN, encoded by AMACR.
- a 1-monoglyceride + ATP ⇌ a 1-acyl-sn-glycerol 3-phosphate + ADP + H+ in the CCO-CYTOSOL. ACYLGLYCEROL-KINASE-RXN (EC 2.7.1.94), encoded by AGK.
- a 1-phosphatidyl-1D-myo-inositol + UDP-N-acetyl-D-glucosamine ⇌ a 6-(N-acetyl-alpha-D-glucosaminyl)-1-phosphatidyl-1D-myo-inositol + UDP + H+ in the CCO-CYTOSOL. 2.4.1.198-RXN, encoded by PIGY or PIGP or PIGA or PIGQ or PIGH or PIGC.
- a 1-phosphatidyl-1D-myo-inositol + H2O ⇌ a 1,2-diacyl-sn-glycerol + 1D-myo-Inositol 1-phosphate + H+ in the CCO-CYTOSOL. RXN-16261 (EC 3.1.4.11), encoded by HS17073 or PLCH2 or PLCB3 or PLCZ1 or PLCG1 or PLCH1 or PLCB4 or PLCXD1 or PLCXD2 or PLCXD3.